# Biosynthesis of secondary metabolites - Erwinia billingiae (part 1 of 3)
KEGG pathway ebi01110
Organism: Erwinia billingiae (Prokaryotes > Bacteria > Enterobacteria > Erwinia)
Genes are placed on KEGG's reference pathway by orthology. The organism may not use every step.
Class: Pathway map

Heme biosynthesis, plants and bacteria, glutamate => heme (module M00121, complete in this genome)
(1) L-Glutamate <=> L-Glutamyl-tRNA(Glu). tRNA(Glu) + L-Glutamate + ATP <=> L-Glutamyl-tRNA(Glu) + Diphosphate + AMP (R05578, EC 6.1.1.17). Catalysed by glutamyl-tRNA synthetase: gltX (EbC_32650).
(2) L-Glutamyl-tRNA(Glu) <=> (S)-4-Amino-5-oxopentanoate. L-Glutamyl-tRNA(Glu) + NADPH + H+ <=> (S)-4-Amino-5-oxopentanoate + tRNA(Glu) + NADP+ (R04109, EC 1.2.1.70). Catalysed by glutamyl-tRNA reductase: hemA (EbC_18270).
(3) (S)-4-Amino-5-oxopentanoate <=> 5-Aminolevulinate. 5-Aminolevulinate <=> (S)-4-Amino-5-oxopentanoate (R02272, EC 5.4.3.8). Catalysed by glutamate-1-semialdehyde 2,1-aminomutase: hemL (EbC_07970).
(4) 5-Aminolevulinate <=> Porphobilinogen. 2 5-Aminolevulinate <=> Porphobilinogen + 2 H2O (R00036, EC 4.2.1.24). Catalysed by porphobilinogen synthase: hemB (EbC_26070).
(5) Porphobilinogen <=> Hydroxymethylbilane. 4 Porphobilinogen + H2O <=> Hydroxymethylbilane + 4 Ammonia (R00084, EC 2.5.1.61). Catalysed by hydroxymethylbilane synthase: hemC (EbC_02090).
(6) Hydroxymethylbilane <=> Uroporphyrinogen III. Hydroxymethylbilane <=> Uroporphyrinogen III + H2O (R03165, EC 4.2.1.75). Catalysed by uroporphyrinogen-III synthase: hemD (EbC_02080).
(7) Uroporphyrinogen III <=> Coproporphyrinogen III. Uroporphyrinogen III <=> Coproporphyrinogen III + 4 CO2 (R03197, EC 4.1.1.37). Catalysed by uroporphyrinogen decarboxylase: hemE (EbC_02710).
(8) Coproporphyrinogen III <=> Protoporphyrinogen IX. Coproporphyrinogen III + Oxygen <=> Protoporphyrinogen IX + 2 CO2 + 2 H2O (R03220, EC 1.3.3.3). Catalysed by coproporphyrinogen III oxidase: hemF (EbC_33050). Alternatively: Coproporphyrinogen III + 2 S-Adenosyl-L-methionine <=> Protoporphyrinogen IX + 2 CO2 + 2 L-Methionine + 2 5'-Deoxyadenosine (R06895, EC 1.3.98.3). Catalysed by oxygen-independent coproporphyrinogen III oxidase: hemN (EbC_00290).
(9) Protoporphyrinogen IX <=> Protoporphyrin. Protoporphyrinogen IX + 3 Quinone <=> Protoporphyrin + 3 Hydroquinone (R09489, EC 1.3.5.3). Catalysed by menaquinone-dependent protoporphyrinogen oxidase: hemG (EbC_02480).
(10) Protoporphyrin <=> Heme. Protoporphyrin + Fe2+ <=> Heme + 2 H+ (R00310, EC 4.98.1.1). Catalysed by protoporphyrin/coproporphyrin ferrochelatase: hemH (EbC_10540), hemH (EbC_pEb17200280).

Valine/isoleucine biosynthesis, pyruvate => valine / 2-oxobutanoate => isoleucine (module M00019, complete in this genome)
(1) Pyruvate <=> (S)-2-Acetolactate. (S)-2-Acetolactate + CO2 <=> 2 Pyruvate (R00226, EC 2.2.1.6). Catalysed by acetolactate synthase I/II/III large subunit: budB (EbC_00140), ilvG (EbC_01840), ilvI (EbC_07080); acetolactate synthase I/III small subunit: ilvH (EbC_07090).
(2) (S)-2-Acetolactate <=> 3-Hydroxy-3-methyl-2-oxobutanoic acid (R05071, EC 1.1.1.86). Catalysed by ketol-acid reductoisomerase: ilvC (EbC_01890).
(3) 3-Hydroxy-3-methyl-2-oxobutanoic acid <=> (R)-2,3-Dihydroxy-3-methylbutanoate. (R)-2,3-Dihydroxy-3-methylbutanoate + NADP+ <=> 3-Hydroxy-3-methyl-2-oxobutanoic acid + NADPH + H+ (R04440, EC 1.1.1.86). Catalysed by ketol-acid reductoisomerase: ilvC.
- Alternative to steps 2-3: (S)-2-Acetolactate => (R)-2,3-Dihydroxy-3-methylbutanoate. (R)-2,3-Dihydroxy-3-methylbutanoate + NADP+ <=> (S)-2-Acetolactate + NADPH + H+ (R04439, EC 1.1.1.86). Catalysed by ketol-acid reductoisomerase: ilvC.
(4) (R)-2,3-Dihydroxy-3-methylbutanoate <=> 3-Methyl-2-oxobutanoic acid. (R)-2,3-Dihydroxy-3-methylbutanoate <=> 3-Methyl-2-oxobutanoic acid + H2O (R04441, EC 4.2.1.9). Catalysed by dihydroxy-acid dehydratase: ilvD (EbC_01860).
(5) 3-Methyl-2-oxobutanoic acid <=> L-Valine. L-Valine + 2-Oxoglutarate <=> 3-Methyl-2-oxobutanoic acid + L-Glutamate (R01214, EC 2.6.1.42). Catalysed by branched-chain amino acid aminotransferase: ilvE (EbC_01850).
(6) New starting compound: 2-Oxobutanoate <=> (S)-2-Aceto-2-hydroxybutanoate. Pyruvate + 2-Oxobutanoate <=> (S)-2-Aceto-2-hydroxybutanoate + CO2 (R08648, EC 2.2.1.6). Catalysed by acetolactate synthase I/II/III large subunit: budB, ilvG, ilvI; acetolactate synthase I/III small subunit: ilvH.
(7) (S)-2-Aceto-2-hydroxybutanoate <=> (R)-3-Hydroxy-3-methyl-2-oxopentanoate (R05069, EC 1.1.1.86). Catalysed by ketol-acid reductoisomerase: ilvC.
(8) (R)-3-Hydroxy-3-methyl-2-oxopentanoate <=> (R)-2,3-Dihydroxy-3-methylpentanoate. (R)-2,3-Dihydroxy-3-methylpentanoate + NADP+ <=> (R)-3-Hydroxy-3-methyl-2-oxopentanoate + NADPH + H+ (R05068, EC 1.1.1.86). Catalysed by ketol-acid reductoisomerase: ilvC.
(9) (R)-2,3-Dihydroxy-3-methylpentanoate <=> (S)-3-Methyl-2-oxopentanoic acid. (R)-2,3-Dihydroxy-3-methylpentanoate <=> (S)-3-Methyl-2-oxopentanoic acid + H2O (R05070, EC 4.2.1.9). Catalysed by dihydroxy-acid dehydratase: ilvD.
(10) (S)-3-Methyl-2-oxopentanoic acid <=> L-Isoleucine. L-Isoleucine + 2-Oxoglutarate <=> (S)-3-Methyl-2-oxopentanoic acid + L-Glutamate (R02199, EC 2.6.1.42). Catalysed by branched-chain amino acid aminotransferase: ilvE.

Histidine biosynthesis, PRPP => histidine (module M00026, complete in this genome)
(1) 5-Phospho-alpha-D-ribose 1-diphosphate <=> 1-(5-Phospho-D-ribosyl)-ATP. 1-(5-Phospho-D-ribosyl)-ATP + Diphosphate <=> ATP + 5-Phospho-alpha-D-ribose 1-diphosphate (R01071, EC 2.4.2.17). Catalysed by ATP phosphoribosyltransferase: hisG (EbC_29090).
(2) 1-(5-Phospho-D-ribosyl)-ATP <=> Phosphoribosyl-AMP. 1-(5-Phospho-D-ribosyl)-ATP + H2O <=> Phosphoribosyl-AMP + Diphosphate (R04035, EC 3.6.1.31). Catalysed by phosphoribosyl-AMP cyclohydrolase / phosphoribosyl-ATP pyrophosphohydrolase: hisIE (EbC_29160).
(3) Phosphoribosyl-AMP <=> 5-(5-Phospho-D-ribosylaminoformimino)-1-(5-phosphoribosyl)-imidazole-4-carboxamide. Phosphoribosyl-AMP + H2O <=> 5-(5-Phospho-D-ribosylaminoformimino)-1-(5-phosphoribosyl)-imidazole-4-carboxamide (R04037, EC 3.5.4.19). Catalysed by phosphoribosyl-AMP cyclohydrolase / phosphoribosyl-ATP pyrophosphohydrolase: hisIE.
(4) 5-(5-Phospho-D-ribosylaminoformimino)-1-(5-phosphoribosyl)-imidazole-4-carboxamide <=> N-(5'-Phospho-D-1'-ribulosylformimino)-5-amino-1-(5''-phospho-D-ribosyl)-4-imidazolecarboxamide (R04640, EC 5.3.1.16). Catalysed by phosphoribosylformimino-5-aminoimidazole carboxamide ribotide isomerase: hisA (EbC_29140).
(5) N-(5'-Phospho-D-1'-ribulosylformimino)-5-amino-1-(5''-phospho-D-ribosyl)-4-imidazolecarboxamide <=> D-erythro-1-(Imidazol-4-yl)glycerol 3-phosphate. N-(5'-Phospho-D-1'-ribulosylformimino)-5-amino-1-(5''-phospho-D-ribosyl)-4-imidazolecarboxamide + L-Glutamine <=> D-erythro-1-(Imidazol-4-yl)glycerol 3-phosphate + 1-(5'-Phosphoribosyl)-5-amino-4-imidazolecarboxamide + L-Glutamate (R04558, EC 4.3.2.10). Catalysed by imidazole glycerol-phosphate synthase subunit HisF: hisF (EbC_29150); imidazole glycerol-phosphate synthase subunit HisH: hisH (EbC_29130).
(6) D-erythro-1-(Imidazol-4-yl)glycerol 3-phosphate <=> 3-(Imidazol-4-yl)-2-oxopropyl phosphate. D-erythro-1-(Imidazol-4-yl)glycerol 3-phosphate <=> 3-(Imidazol-4-yl)-2-oxopropyl phosphate + H2O (R03457, EC 4.2.1.19). Catalysed by imidazoleglycerol-phosphate dehydratase / histidinol-phosphatase: hisB (EbC_29120).
(7) 3-(Imidazol-4-yl)-2-oxopropyl phosphate <=> L-Histidinol phosphate. L-Histidinol phosphate + 2-Oxoglutarate <=> 3-(Imidazol-4-yl)-2-oxopropyl phosphate + L-Glutamate (R03243, EC 2.6.1.9). Catalysed by histidinol-phosphate aminotransferase: hisC (EbC_29110).
(8) L-Histidinol phosphate <=> L-Histidinol. L-Histidinol phosphate + H2O <=> L-Histidinol + Orthophosphate (R03013, EC 3.1.3.15). Catalysed by imidazoleglycerol-phosphate dehydratase / histidinol-phosphatase: hisB.
(9) L-Histidinol <=> L-Histidinal. L-Histidinol + NAD+ <=> L-Histidinal + NADH + H+ (R03012, EC 1.1.1.23). Catalysed by histidinol dehydrogenase: hisD (EbC_29100).
(10) L-Histidinal <=> L-Histidine. L-Histidinal + H2O + NAD+ <=> L-Histidine + NADH + H+ (R01163, EC 1.1.1.23). Catalysed by histidinol dehydrogenase: hisD.

Riboflavin biosynthesis, plants and bacteria, GTP => riboflavin/FMN/FAD (module M00125, complete in this genome)
(1) GTP <=> 2,5-Diamino-6-(5-phospho-D-ribosylamino)pyrimidin-4(3H)-one. GTP + 4 H2O <=> Formate + 2,5-Diamino-6-(5-phospho-D-ribosylamino)pyrimidin-4(3H)-one + 2 Orthophosphate (R00425, EC 3.5.4.25). Catalysed by GTP cyclohydrolase II: ribA (EbC_23620).
(2) 2,5-Diamino-6-(5-phospho-D-ribosylamino)pyrimidin-4(3H)-one <=> 5-Amino-6-(5'-phosphoribosylamino)uracil. 2,5-Diamino-6-(5-phospho-D-ribosylamino)pyrimidin-4(3H)-one + H2O <=> 5-Amino-6-(5'-phosphoribosylamino)uracil + Ammonia (R03459, EC 3.5.4.26). Catalysed by diaminohydroxyphosphoribosylaminopyrimidine deaminase / 5-amino-6-(5-phosphoribosylamino)uracil reductase: ribD (EbC_09840).
(3) 5-Amino-6-(5'-phosphoribosylamino)uracil <=> 5-Amino-6-(5'-phospho-D-ribitylamino)uracil. 5-Amino-6-(5'-phospho-D-ribitylamino)uracil + NADP+ <=> 5-Amino-6-(5'-phosphoribosylamino)uracil + NADPH + H+ (R03458, EC 1.1.1.193). Catalysed by diaminohydroxyphosphoribosylaminopyrimidine deaminase / 5-amino-6-(5-phosphoribosylamino)uracil reductase: ribD.
(4) 5-Amino-6-(5'-phospho-D-ribitylamino)uracil <=> 5-Amino-6-(1-D-ribitylamino)uracil. 5-Amino-6-(5'-phospho-D-ribitylamino)uracil + H2O <=> 5-Amino-6-(1-D-ribitylamino)uracil + Orthophosphate (R07280, EC 3.1.3.104). Catalysed by FMN hydrolase / 5-amino-6-(5-phospho-D-ribitylamino)uracil phosphatase: EbC_02150.
(5) New starting compound: D-Ribulose 5-phosphate <=> L-3,4-Dihydroxybutan-2-one 4-phosphate. D-Ribulose 5-phosphate <=> L-3,4-Dihydroxybutan-2-one 4-phosphate + Formate (R07281, EC 4.1.99.12). Catalysed by 3,4-dihydroxy 2-butanone 4-phosphate synthase: ribB (EbC_38670).
(6) 5-Amino-6-(1-D-ribitylamino)uracil + L-3,4-Dihydroxybutan-2-one 4-phosphate <=> 6,7-Dimethyl-8-(D-ribityl)lumazine. 5-Amino-6-(1-D-ribitylamino)uracil + L-3,4-Dihydroxybutan-2-one 4-phosphate <=> 6,7-Dimethyl-8-(D-ribityl)lumazine + 2 H2O + Orthophosphate (R04457, EC 2.5.1.78). Catalysed by 6,7-dimethyl-8-ribityllumazine synthase: ribH (EbC_09850), EbC_11890.
(7) 6,7-Dimethyl-8-(D-ribityl)lumazine <=> Riboflavin. 2 6,7-Dimethyl-8-(D-ribityl)lumazine <=> Riboflavin + 5-Amino-6-(1-D-ribitylamino)uracil (R00066, EC 2.5.1.9). Catalysed by riboflavin synthase: ribE (EbC_19110).
(8) Riboflavin <=> FMN. ATP + Riboflavin <=> ADP + FMN (R00549, EC 2.7.1.26). Catalysed by riboflavin kinase / FMN adenylyltransferase: ribF (EbC_06730).
(9) FMN <=> FAD. ATP + FMN <=> Diphosphate + FAD (R00161, EC 2.7.7.2). Catalysed by riboflavin kinase / FMN adenylyltransferase: ribF.

Menaquinone biosynthesis, chorismate (+ polyprenyl-PP) => menaquinol (module M00116, complete in this genome)
(1) Chorismate <=> Isochorismate (R01717, EC 5.4.4.2). Catalysed by menaquinone-specific isochorismate synthase: menF (EbC_30530).
(2) Isochorismate <=> 2-Succinyl-5-enolpyruvyl-6-hydroxy-3-cyclohexene-1-carboxylate. Isochorismate + 2-Oxoglutarate <=> 2-Succinyl-5-enolpyruvyl-6-hydroxy-3-cyclohexene-1-carboxylate + CO2 (R08165, EC 2.2.1.9). Catalysed by 2-succinyl-5-enolpyruvyl-6-hydroxy-3-cyclohexene-1-carboxylate synthase: menD (EbC_30520).
(3) 2-Succinyl-5-enolpyruvyl-6-hydroxy-3-cyclohexene-1-carboxylate <=> (1R,6R)-6-Hydroxy-2-succinylcyclohexa-2,4-diene-1-carboxylate. 2-Succinyl-5-enolpyruvyl-6-hydroxy-3-cyclohexene-1-carboxylate <=> (1R,6R)-6-Hydroxy-2-succinylcyclohexa-2,4-diene-1-carboxylate + Pyruvate (R08166, EC 4.2.99.20). Catalysed by 2-succinyl-6-hydroxy-2,4-cyclohexadiene-1-carboxylate synthase: menH (EbC_30510).
(4) (1R,6R)-6-Hydroxy-2-succinylcyclohexa-2,4-diene-1-carboxylate <=> 2-Succinylbenzoate. 2-Succinylbenzoate + H2O <=> (1R,6R)-6-Hydroxy-2-succinylcyclohexa-2,4-diene-1-carboxylate (R04031, EC 4.2.1.113). Catalysed by o-succinylbenzoate synthase: menC (EbC_30490).
(5) 2-Succinylbenzoate <=> 2-Succinylbenzoyl-CoA. ATP + 2-Succinylbenzoate + CoA <=> AMP + Diphosphate + 2-Succinylbenzoyl-CoA (R04030, EC 6.2.1.26). Catalysed by o-succinylbenzoate---CoA ligase: menE (EbC_30480).
(6) 2-Succinylbenzoyl-CoA <=> 1,4-Dihydroxy-2-naphthoyl-CoA. 2-Succinylbenzoyl-CoA <=> 1,4-Dihydroxy-2-naphthoyl-CoA + H2O (R07263, EC 4.1.3.36). Catalysed by naphthoate synthase: menB (EbC_30500).
(7) 1,4-Dihydroxy-2-naphthoyl-CoA <=> 1,4-Dihydroxy-2-naphthoate. 1,4-Dihydroxy-2-naphthoyl-CoA + H2O <=> 1,4-Dihydroxy-2-naphthoate + CoA (R07262, EC 3.1.2.28). Catalysed by 1,4-dihydroxy-2-naphthoyl-CoA hydrolase: ydiI (EbC_18990).
(8) 1,4-Dihydroxy-2-naphthoate + all-trans-Polyprenyl diphosphate <=> Demethylmenaquinol. all-trans-Polyprenyl diphosphate + 1,4-Dihydroxy-2-naphthoate <=> Demethylmenaquinol + Diphosphate + CO2 (R10757, EC 2.5.1.74). Catalysed by 1,4-dihydroxy-2-naphthoate polyprenyltransferase: menA (EbC_01540).
(9) Demethylmenaquinol <=> Menaquinol. Demethylmenaquinol + S-Adenosyl-L-methionine <=> Menaquinol + S-Adenosyl-L-homocysteine (R09736, EC 2.1.1.163). Catalysed by demethylmenaquinone methyltransferase / 2-methoxy-6-polyprenyl-1,4-benzoquinol methylase: ubiE (EbC_02330).

Ubiquinone biosynthesis, prokaryotes, chorismate (+ polyprenyl-PP) => ubiquinol (module M00117, complete in this genome)
(1) Chorismate <=> 4-Hydroxybenzoate. 4-Hydroxybenzoate + Pyruvate <=> Chorismate (R01302, EC 4.1.3.40). Catalysed by chorismate lyase: ubiC (EbC_03040).
(2) 4-Hydroxybenzoate + all-trans-Polyprenyl diphosphate <=> 4-Hydroxy-3-polyprenylbenzoate. all-trans-Polyprenyl diphosphate + 4-Hydroxybenzoate <=> 4-Hydroxy-3-polyprenylbenzoate + Diphosphate (R05000, EC 2.5.1.39). Catalysed by 4-hydroxybenzoate polyprenyltransferase: ubiA (EbC_03050).
(3) 4-Hydroxy-3-polyprenylbenzoate <=> 2-Polyprenylphenol. 2-Polyprenylphenol + CO2 <=> 4-Hydroxy-3-polyprenylbenzoate (R04985, EC 4.1.1.98). Catalysed by 4-hydroxy-3-polyprenylbenzoate decarboxylase: ubiD (EbC_02410); flavin prenyltransferase: ubiX (EbC_31040).
(4) 2-Polyprenylphenol <=> 2-Polyprenyl-6-hydroxyphenol. 2-Polyprenylphenol + NADPH + H+ + Oxygen <=> 2-Polyprenyl-6-hydroxyphenol + NADP+ + H2O (R08768, EC 1.14.13.240). Catalysed by 2-polyprenylphenol 6-hydroxylase: visC (EbC_36430).
(5) 2-Polyprenyl-6-hydroxyphenol <=> 2-Polyprenyl-6-methoxyphenol. 2-Polyprenyl-6-hydroxyphenol + S-Adenosyl-L-methionine <=> 2-Polyprenyl-6-methoxyphenol + S-Adenosyl-L-homocysteine (R08769, EC 2.1.1.222). Catalysed by 2-polyprenyl-6-hydroxyphenyl methylase / 3-demethylubiquinone-9 3-methyltransferase: ubiG (EbC_30410).
(6) 2-Polyprenyl-6-methoxyphenol <=> 2-Methoxy-6-all-trans-polyprenyl-1,4-benzoquinol. 2-Polyprenyl-6-methoxyphenol + Oxygen <=> 2-Methoxy-6-all-trans-polyprenyl-1,4-benzoquinol + H2O (R12658, EC 1.14.13.-). Catalysed by 2-octaprenyl-6-methoxyphenol hydroxylase: visB (EbC_36440).
(7) 2-Methoxy-6-all-trans-polyprenyl-1,4-benzoquinol <=> 5-Methoxy-2-methyl-3-(all-trans-polyprenyl)benzene-1,4-diol. S-Adenosyl-L-methionine + 2-Methoxy-6-all-trans-polyprenyl-1,4-benzoquinol <=> S-Adenosyl-L-homocysteine + 5-Methoxy-2-methyl-3-(all-trans-polyprenyl)benzene-1,4-diol (R09737, EC 2.1.1.201). Catalysed by demethylmenaquinone methyltransferase / 2-methoxy-6-polyprenyl-1,4-benzoquinol methylase: ubiE.
(8) 5-Methoxy-2-methyl-3-(all-trans-polyprenyl)benzene-1,4-diol <=> 3-Demethylubiquinol. 5-Methoxy-2-methyl-3-(all-trans-polyprenyl)benzene-1,4-diol + Reduced acceptor + Oxygen <=> 3-Demethylubiquinol + Acceptor + H2O (R12067, EC 1.14.99.60). Catalysed by 3-demethoxyubiquinol 3-hydroxylase: ubiF (EbC_12650).
(9) 3-Demethylubiquinol <=> Ubiquinol. S-Adenosyl-L-methionine + 3-Demethylubiquinol <=> S-Adenosyl-L-homocysteine + Ubiquinol (R12657, EC 2.1.1.64). Catalysed by 2-polyprenyl-6-hydroxyphenyl methylase / 3-demethylubiquinone-9 3-methyltransferase: ubiG.

C5 isoprenoid biosynthesis, non-mevalonate pathway (module M00096, complete in this genome)
(1) D-Glyceraldehyde 3-phosphate + Pyruvate <=> 1-Deoxy-D-xylulose 5-phosphate. Pyruvate + D-Glyceraldehyde 3-phosphate <=> 1-Deoxy-D-xylulose 5-phosphate + CO2 (R05636, EC 2.2.1.7). Catalysed by 1-deoxy-D-xylulose-5-phosphate synthase: dxs (EbC_09910).
(2) 1-Deoxy-D-xylulose 5-phosphate <=> 2-C-Methyl-D-erythritol 4-phosphate. 2-C-Methyl-D-erythritol 4-phosphate + NADP+ <=> 1-Deoxy-D-xylulose 5-phosphate + NADPH + H+ (R05688, EC 1.1.1.267). Catalysed by 1-deoxy-D-xylulose-5-phosphate reductoisomerase: dxr (EbC_08140).
(3) 2-C-Methyl-D-erythritol 4-phosphate <=> 4-(Cytidine 5'-diphospho)-2-C-methyl-D-erythritol. 2-C-Methyl-D-erythritol 4-phosphate + CTP <=> 4-(Cytidine 5'-diphospho)-2-C-methyl-D-erythritol + Diphosphate (R05633, EC 2.7.7.60). Catalysed by 2-C-methyl-D-erythritol 4-phosphate cytidylyltransferase: ispD (EbC_35280).
(4) 4-(Cytidine 5'-diphospho)-2-C-methyl-D-erythritol <=> 2-Phospho-4-(cytidine 5'-diphospho)-2-C-methyl-D-erythritol. 4-(Cytidine 5'-diphospho)-2-C-methyl-D-erythritol + ATP <=> 2-Phospho-4-(cytidine 5'-diphospho)-2-C-methyl-D-erythritol + ADP (R05634, EC 2.7.1.148). Catalysed by 4-diphosphocytidyl-2-C-methyl-D-erythritol kinase: ispE (EbC_18250).
(5) 2-Phospho-4-(cytidine 5'-diphospho)-2-C-methyl-D-erythritol <=> 2-C-Methyl-D-erythritol 2,4-cyclodiphosphate. 2-Phospho-4-(cytidine 5'-diphospho)-2-C-methyl-D-erythritol <=> 2-C-Methyl-D-erythritol 2,4-cyclodiphosphate + CMP (R05637, EC 4.6.1.12). Catalysed by 2-C-methyl-D-erythritol 2,4-cyclodiphosphate synthase: ispF (EbC_35270).
(6) 2-C-Methyl-D-erythritol 2,4-cyclodiphosphate <=> 1-Hydroxy-2-methyl-2-butenyl 4-diphosphate. 2-C-Methyl-D-erythritol 2,4-cyclodiphosphate + 2 Reduced ferredoxin <=> 1-Hydroxy-2-methyl-2-butenyl 4-diphosphate + H2O + 2 Oxidized ferredoxin (R08689, EC 1.17.7.1). Catalysed by (E)-4-hydroxy-3-methylbut-2-enyl-diphosphate synthase: ispG (EbC_33760). Alternatively: 1-Hydroxy-2-methyl-2-butenyl 4-diphosphate + H2O + Oxidized flavodoxin <=> 2-C-Methyl-D-erythritol 2,4-cyclodiphosphate + Reduced flavodoxin (R10859, EC 1.17.7.3). Catalysed by (E)-4-hydroxy-3-methylbut-2-enyl-diphosphate synthase: ispG.
(7) 1-Hydroxy-2-methyl-2-butenyl 4-diphosphate <=> Isopentenyl diphosphate. 1-Hydroxy-2-methyl-2-butenyl 4-diphosphate + 2 Reduced ferredoxin + 2 H+ <=> Isopentenyl diphosphate + 2 Oxidized ferredoxin + H2O (R05884, EC 1.17.7.4). Catalysed by 4-hydroxy-3-methylbut-2-en-1-yl diphosphate reductase: ispH (EbC_06770).
(8) Isopentenyl diphosphate <=> Dimethylallyl diphosphate (R01123, EC 5.3.3.2). Catalysed by isopentenyl-diphosphate Delta-isomerase: idi (EbC_13810).

Siroheme biosynthesis, glutamyl-tRNA => siroheme (module M00846, complete in this genome)
(1) L-Glutamyl-tRNA(Glu) <=> (S)-4-Amino-5-oxopentanoate. Reaction R04109 (hemA), as in step 2 of module M00121.
(2) (S)-4-Amino-5-oxopentanoate <=> 5-Aminolevulinate. Reaction R02272 (hemL), as in step 3 of module M00121.
(3) 5-Aminolevulinate <=> Porphobilinogen. Reaction R00036 (hemB), as in step 4 of module M00121.
(4) Porphobilinogen <=> Hydroxymethylbilane. Reaction R00084 (hemC), as in step 5 of module M00121.
(5) Hydroxymethylbilane <=> Uroporphyrinogen III. Reaction R03165 (hemD), as in step 6 of module M00121.
(6) Uroporphyrinogen III <=> Precorrin 2. 2 S-Adenosyl-L-methionine + Uroporphyrinogen III <=> 2 S-Adenosyl-L-homocysteine + Precorrin 2 (R03194, EC 2.1.1.107). Catalysed by uroporphyrin-III C-methyltransferase / precorrin-2 dehydrogenase / sirohydrochlorin ferrochelatase: cysG (EbC_35340), cysG (EbC_41830); uroporphyrin-III C-methyltransferase: hemX (EbC_02070).
(7) Precorrin 2 <=> Sirohydrochlorin. Precorrin 2 + NAD+ <=> Sirohydrochlorin + NADH + H+ (R03947, EC 1.3.1.76). Catalysed by uroporphyrin-III C-methyltransferase / precorrin-2 dehydrogenase / sirohydrochlorin ferrochelatase: cysG.
(8) Sirohydrochlorin <=> Siroheme. Siroheme + 2 H+ <=> Fe2+ + Sirohydrochlorin (R02864, EC 4.99.1.4). Catalysed by uroporphyrin-III C-methyltransferase / precorrin-2 dehydrogenase / sirohydrochlorin ferrochelatase: cysG.

Ubiquinone biosynthesis, O2-independent, prokaryotes, chorismate (+ polyprenyl-PP) => ubiquinol (module M00989, complete in this genome)
(1) Chorismate <=> 4-Hydroxybenzoate. Reaction R01302 (ubiC), as in step 1 of module M00117.
(2) 4-Hydroxybenzoate + all-trans-Polyprenyl diphosphate <=> 4-Hydroxy-3-polyprenylbenzoate. Reaction R05000 (ubiA), as in step 2 of module M00117.
(3) 4-Hydroxy-3-polyprenylbenzoate <=> 2-Polyprenylphenol. Reaction R04985 (ubiD, ubiX), as in step 3 of module M00117.
(4) 2-Polyprenylphenol <=> 2-Polyprenyl-6-hydroxyphenol. 2-Polyprenylphenol + Prephenate + Acceptor <=> 2-Polyprenyl-6-hydroxyphenol + Phenylpyruvate + CO2 + Reduced acceptor (R13439, EC 1.97.1.15). Catalysed by 2-(all-trans-polyprenyl)phenol 6-hydroxylase (prephenate) UbiU: EbC_39930; 2-(all-trans-polyprenyl)phenol 6-hydroxylase (prephenate) UbiV: EbC_39940.
(5) 2-Polyprenyl-6-hydroxyphenol <=> 2-Polyprenyl-6-methoxyphenol. Reaction R08769 (ubiG), as in step 5 of module M00117.
(6) 2-Polyprenyl-6-methoxyphenol <=> 2-Methoxy-6-all-trans-polyprenyl-1,4-benzoquinol. 2-Polyprenyl-6-methoxyphenol + Prephenate + Acceptor <=> 2-Methoxy-6-all-trans-polyprenyl-1,4-benzoquinol + Phenylpyruvate + CO2 + Reduced acceptor (R13440, EC 1.97.1.15). Catalysed by 2-(all-trans-polyprenyl)phenol 6-hydroxylase (prephenate) UbiU: EbC_39930; 2-(all-trans-polyprenyl)phenol 6-hydroxylase (prephenate) UbiV: EbC_39940.
(7) 2-Methoxy-6-all-trans-polyprenyl-1,4-benzoquinol <=> 5-Methoxy-2-methyl-3-(all-trans-polyprenyl)benzene-1,4-diol. Reaction R09737 (ubiE), as in step 7 of module M00117.
(8) 5-Methoxy-2-methyl-3-(all-trans-polyprenyl)benzene-1,4-diol <=> 3-Demethylubiquinol. 5-Methoxy-2-methyl-3-(all-trans-polyprenyl)benzene-1,4-diol + Prephenate + Acceptor <=> 3-Demethylubiquinol + Phenylpyruvate + CO2 + Reduced acceptor (R13441, EC 1.97.1.15). Catalysed by 2-(all-trans-polyprenyl)phenol 6-hydroxylase (prephenate) UbiU: EbC_39930; 2-(all-trans-polyprenyl)phenol 6-hydroxylase (prephenate) UbiV: EbC_39940.
(9) 3-Demethylubiquinol <=> Ubiquinol. Reaction R12657 (ubiG), as in step 9 of module M00117.

Shikimate pathway, phosphoenolpyruvate + erythrose-4P => chorismate (module M00022, complete in this genome)
(1) Phosphoenolpyruvate + D-Erythrose 4-phosphate <=> 2-Dehydro-3-deoxy-D-arabino-heptonate 7-phosphate. Phosphoenolpyruvate + D-Erythrose 4-phosphate + H2O <=> 2-Dehydro-3-deoxy-D-arabino-heptonate 7-phosphate + Orthophosphate (R01826, EC 2.5.1.54). Catalysed by 3-deoxy-7-phosphoheptulonate synthase: aroG (EbC_13210), aroH (EbC_18940), aroF (EbC_34670).
(2) 2-Dehydro-3-deoxy-D-arabino-heptonate 7-phosphate <=> 3-Dehydroquinate. 2-Dehydro-3-deoxy-D-arabino-heptonate 7-phosphate <=> 3-Dehydroquinate + Orthophosphate (R03083, EC 4.2.3.4). Catalysed by 3-dehydroquinate synthase: aroB (EbC_41890).
(3) 3-Dehydroquinate <=> 3-Dehydroshikimate. 3-Dehydroquinate <=> 3-Dehydroshikimate + H2O (R03084, EC 4.2.1.10). Catalysed by 3-dehydroquinate dehydratase II: EbC_05380, aroQ (EbC_40770).
(4) 3-Dehydroshikimate <=> Shikimate. Shikimate + NADP+ <=> 3-Dehydroshikimate + NADPH + H+ (R02413, EC 1.1.1.25). Catalysed by shikimate dehydrogenase: EbC_05000, aroE (EbC_40920).
(5) Shikimate <=> Shikimate 3-phosphate. ATP + Shikimate <=> ADP + Shikimate 3-phosphate (R02412, EC 2.7.1.71). Catalysed by shikimate kinase: aroL (EbC_09510), aroK (EbC_41900).
(6) Shikimate 3-phosphate <=> 5-O-(1-Carboxyvinyl)-3-phosphoshikimate. Phosphoenolpyruvate + Shikimate 3-phosphate <=> Orthophosphate + 5-O-(1-Carboxyvinyl)-3-phosphoshikimate (R03460, EC 2.5.1.19). Catalysed by 3-phosphoshikimate 1-carboxyvinyltransferase: aroA (EbC_15010).
(7) 5-O-(1-Carboxyvinyl)-3-phosphoshikimate <=> Chorismate. 5-O-(1-Carboxyvinyl)-3-phosphoshikimate <=> Chorismate + Orthophosphate (R01714, EC 4.2.3.5). Catalysed by chorismate synthase: aroC (EbC_31330).

Tryptophan biosynthesis, chorismate => tryptophan (module M00023, complete in this genome)
(1) Chorismate <=> Anthranilate. Chorismate + Ammonia <=> Anthranilate + Pyruvate + H2O (R00985, EC 4.1.3.27). Catalysed by anthranilate synthase component I: trpE (EbC_23770), trpE (EbC_23780); anthranilate synthase component II: trpG (EbC_23790). Alternatively: Chorismate + L-Glutamine <=> Anthranilate + Pyruvate + L-Glutamate (R00986, EC 4.1.3.27). Catalysed by anthranilate synthase component I: trpE; anthranilate synthase component II: trpG.
(2) Anthranilate <=> N-(5-Phospho-D-ribosyl)anthranilate. N-(5-Phospho-D-ribosyl)anthranilate + Diphosphate <=> Anthranilate + 5-Phospho-alpha-D-ribose 1-diphosphate (R01073, EC 2.4.2.18). Catalysed by anthranilate phosphoribosyltransferase: trpD (EbC_23800).
(3) N-(5-Phospho-D-ribosyl)anthranilate <=> 1-(2-Carboxyphenylamino)-1-deoxy-D-ribulose 5-phosphate (R03509, EC 5.3.1.24). Catalysed by indole-3-glycerol phosphate synthase / phosphoribosylanthranilate isomerase: trpC (EbC_23810).
(4) 1-(2-Carboxyphenylamino)-1-deoxy-D-ribulose 5-phosphate <=> Indoleglycerol phosphate. 1-(2-Carboxyphenylamino)-1-deoxy-D-ribulose 5-phosphate <=> Indoleglycerol phosphate + CO2 + H2O (R03508, EC 4.1.1.48). Catalysed by indole-3-glycerol phosphate synthase / phosphoribosylanthranilate isomerase: trpC.
(5) Indoleglycerol phosphate <=> L-Tryptophan. L-Serine + Indoleglycerol phosphate <=> L-Tryptophan + D-Glyceraldehyde 3-phosphate + H2O (R02722, EC 4.2.1.20). Catalysed by tryptophan synthase alpha chain: trpA (EbC_23830); tryptophan synthase beta chain: trpB (EbC_23820).

Glyoxylate cycle (module M00012, complete in this genome)
(1) Acetyl-CoA + Oxaloacetate <=> Citrate. Citrate + CoA <=> Acetyl-CoA + H2O + Oxaloacetate (R00351, EC 2.3.3.1). Catalysed by citrate synthase: gltA (EbC_12940).
(2) Citrate <=> cis-Aconitate. Citrate <=> cis-Aconitate + H2O (R01325, EC 4.2.1.3). Catalysed by aconitate hydratase: acnA (EbC_23630); aconitate hydratase 2 / 2-methylisocitrate dehydratase: acnB (EbC_07510).
(3) cis-Aconitate <=> Isocitrate. Isocitrate <=> cis-Aconitate + H2O (R01900, EC 4.2.1.3). Catalysed by aconitate hydratase: acnA; aconitate hydratase 2 / 2-methylisocitrate dehydratase: acnB.
(4) Isocitrate <=> Glyoxylate. Isocitrate <=> Succinate + Glyoxylate (R00479, EC 4.1.3.1). Catalysed by isocitrate/methylisocitrate lyase: aceA (EbC_02830).
(5) Acetyl-CoA + Glyoxylate <=> (S)-Malate. (S)-Malate + CoA <=> Acetyl-CoA + H2O + Glyoxylate (R00472, EC 2.3.3.9). Catalysed by malate synthase: aceB (EbC_02820).
(6) (S)-Malate <=> Oxaloacetate. (S)-Malate + NAD+ <=> Oxaloacetate + NADH + H+ (R00342, EC 1.1.1.37). Catalysed by malate dehydrogenase: mdh (EbC_40570).

Threonine biosynthesis, aspartate => homoserine => threonine (module M00018, complete in this genome)
(1) L-Aspartate <=> 4-Phospho-L-aspartate. ATP + L-Aspartate <=> ADP + 4-Phospho-L-aspartate (R00480, EC 2.7.2.4). Catalysed by aspartate kinase: lysC (EbC_02970); bifunctional aspartokinase / homoserine dehydrogenase 1: thrA (EbC_06600); bifunctional aspartokinase / homoserine dehydrogenase 2: metL (EbC_01650).
(2) 4-Phospho-L-aspartate <=> L-Aspartate 4-semialdehyde. L-Aspartate 4-semialdehyde + Orthophosphate + NADP+ <=> 4-Phospho-L-aspartate + NADPH + H+ (R02291, EC 1.2.1.11). Catalysed by aspartate-semialdehyde dehydrogenase: asd (EbC_42240).
(3) L-Aspartate 4-semialdehyde <=> L-Homoserine. L-Homoserine + NAD+ <=> L-Aspartate 4-semialdehyde + NADH + H+ (R01773, EC 1.1.1.3). Catalysed by bifunctional aspartokinase / homoserine dehydrogenase 1: thrA; bifunctional aspartokinase / homoserine dehydrogenase 2: metL. Alternatively: L-Homoserine + NADP+ <=> L-Aspartate 4-semialdehyde + NADPH + H+ (R01775, EC 1.1.1.3). Catalysed by bifunctional aspartokinase / homoserine dehydrogenase 1: thrA; bifunctional aspartokinase / homoserine dehydrogenase 2: metL.
(4) L-Homoserine <=> O-Phospho-L-homoserine. ATP + L-Homoserine <=> ADP + O-Phospho-L-homoserine (R01771, EC 2.7.1.39). Catalysed by homoserine kinase: thrB (EbC_06610).
(5) O-Phospho-L-homoserine <=> L-Threonine. O-Phospho-L-homoserine + H2O <=> L-Threonine + Orthophosphate (R01466, EC 4.2.3.1). Catalysed by threonine synthase: thrC (EbC_06620).

Trehalose biosynthesis, D-glucose-1P => trehalose (module M00565, complete in this genome)
(1) D-Glucose 1-phosphate <=> ADP-glucose. ATP + D-Glucose 1-phosphate <=> Diphosphate + ADP-glucose (R00948, EC 2.7.7.27). Catalysed by glucose-1-phosphate adenylyltransferase: glgC (EbC_42210).
(2) ADP-glucose <=> Amylose. ADP-glucose + Amylose <=> ADP + Amylose (R02421, EC 2.4.1.21). Catalysed by starch synthase: glgA (EbC_42200).
(3) Amylose <=> Starch (R02110, EC 2.4.1.18). Catalysed by 1,4-alpha-glucan branching enzyme: glgB (EbC_42230).
(4) Starch <=> Maltodextrin. Starch + n H2O <=> (n+1) Maltodextrin (R11261, EC 3.2.1.68). Catalysed by isoamylase: EbC_21440.
(5) Maltodextrin <=> 1-alpha-D-[(1->4)-alpha-D-Glucosyl](n-1)-alpha-D-glucopyranoside (R01824, EC 5.4.99.15). Catalysed by (1->4)-alpha-D-glucan 1-alpha-D-glucosylmutase: EbC_21430.
